A KEGG organism pathway
Organism: Synechocystis sp. PCC 6803 GT-I (Prokaryotes > Bacteria > Cyanobacteriota > Synechocystis)
The steps and any description are KEGG's general ones. This genome's genes are matched to them by orthology.

## Reaction sequence 1
Step 1: Sulfate <=> Adenylyl sulfate. ATP + Sulfate <=> Diphosphate + Adenylyl sulfate (R00529, EC 2.7.7.4). Catalysed by sulfate adenylyltransferase: met3 (SYNGTI_1760).
Step 2: Adenylyl sulfate => 3'-Phosphoadenylyl sulfate. ATP + Adenylyl sulfate <=> ADP + 3'-Phosphoadenylyl sulfate (R00509, EC 2.7.1.25). Catalysed by adenylylsulfate kinase: cysC (SYNGTI_0381).
Step 3: 3'-Phosphoadenylyl sulfate => Sulfite. Thioredoxin + 3'-Phosphoadenylyl sulfate <=> Thioredoxin disulfide + Sulfite + Adenosine 3',5'-bisphosphate (R02021, EC 1.8.4.8). Catalysed by phosphoadenosine phosphosulfate reductase: cysH (SYNGTI_0233).
Step 4: Sulfite <=> Hydrogen sulfide. Hydrogen sulfide + 6 Oxidized ferredoxin + 3 H2O <=> Sulfite + 6 Reduced ferredoxin + 6 H+ (R00859, EC 1.8.7.1). Catalysed by sulfite reductase (ferredoxin): sir (SYNGTI_0293).

## Reaction sequence 2
Step 1: L-Serine => O-Acetyl-L-serine. L-Serine + Acetyl-CoA <=> O-Acetyl-L-serine + CoA (R00586, EC 2.3.1.30). Catalysed by serine O-acetyltransferase: cysE (SYNGTI_1592).
Step 2: O-Acetyl-L-serine + Hydrogen sulfide => L-Cysteine. O-Acetyl-L-serine + Hydrogen sulfide <=> L-Cysteine + Acetate (R00897, EC 2.5.1.47). Catalysed by cysteine synthase: cysK (SYNGTI_0876), cysM (SYNGTI_0086).

## Further reactions
Sulfate <=> Adenylyl sulfate. ADP + Sulfate <=> Orthophosphate + Adenylyl sulfate (R00530, EC 2.7.7.5). Catalysed by sulfate adenylyltransferase (ADP) / ATP adenylyltransferase: sll0509 (SYNGTI_2861).
3'-Phosphoadenylyl sulfate => Adenylyl sulfate. 3'-Phosphoadenylyl sulfate + H2O <=> Adenylyl sulfate + Orthophosphate (R00508, EC 3.1.3.7). Catalysed by 3'(2'), 5'-bisphosphate nucleotidase: cysQ (SYNGTI_2898).
Hydrogen sulfide => Polysulfide. n Hydrogen sulfide + n Quinone <=> Polysulfide + n Hydroquinone (R10152, EC 1.8.5.4). Catalysed by sulfide:quinone oxidoreductase: slr0876 (SYNGTI_1022).

## Other genes on the map
sbpA (SYNGTI_2946): sulfate binding protein SbpA [K23163]
cysT (SYNGTI_2948): sulfate transport system permease protein [K02046]
cysW (SYNGTI_2949): sulfate transport system permease protein [K02047]
cysA (SYNGTI_2950): sulfate transport system permease protein [K02045; EC 7.3.2.3]

Name of this pathway: Sulfur metabolism - Synechocystis sp. PCC 6803 GT-I
KEGG pathway syt00920
Class: Metabolism > Energy metabolism

Sulfur is an essential element for life and the metabolism of organic sulfur compounds plays an important role in the global sulfur cycle. Sulfur occurs in various oxidation states ranging from +6 in sulfate to -2 in sulfide (H2S). Sulfate reduction can occur in both an energy consuming assimilatory pathway and an energy producing dissimilatory pathway. The assimilatory pathway, which is found in a wide range of organisms, produces reduced sulfur compounds for the biosynthesis of S-containing amino acids and does not lead to direct excretion of sulfide. In the dissimilatory pathway, which is restricted to obligatory anaerobic bacterial and archaeal lineages, sulfate (or sulfur) is the terminal electron acceptor of the respiratory chain producing large quantities of inorganic sulfide. Both pathways start from the activation of sulfate by reaction with ATP to form adenylyl sulfate (APS). In the assimilatory pathway APS is converted to 3'-phosphoadenylyl sulfate (PAPS) and then reduced to sulfite, and sulfite is further reduced to sulfide by the assimilatory sulfite reductase. In the dissimilatory pathway APS is directly reduced to sulfite, and sulfite is further reduced to sulfide by the dissimilatory sulfite reductase. The capacity for oxidation of sulfur is quite widespread among bacteria and archaea, comprising phototrophs and chemolithoautotrophs. The SOX (sulfur-oxidation) system is a well-known sulfur oxidation pathway and is found in both photosynthetic and non-photosynthetic sulfur-oxidizing bacteria. Green sulfur bacteria and purple sulfur bacteria carry out anoxygenic photosynthesis with reduced sulfur compounds such as sulfide and elemental sulfur, as well as thiosulfate (in some species with the SOX system), as the electron donor for photoautotrophic growth. In some chemolithoautotrophic sulfur oxidizers (such as Thiobacillus denitrificans), it has been suggested that dissimilatory sulfur reduction enzymes operate in the reverse direction, forming a sulfur oxidation pathway from sulfite to APS and then to sulfate.

## Modules complete in this genome
Cysteine biosynthesis, serine => cysteine (M00021)
Assimilatory sulfate reduction, sulfate => H2S (M00176)
